matlab (LabFisUFV/lista-GEM): Transport (part 3 of 6)
Organism: an organism or community that the file does not name
955 reactions and 207 genes.
The model file names no subsystems; reactions are grouped by the subsystem or pathway that their identifiers have in BiGG, VMH, KEGG or MetaCyc, so a group may be only a fragment of its pathway.

296. guanosine transport
   guanosine [extracellular] -> guanosine [cytoplasm]
   Note: Modeling reaction required for intercellular transport, gene unknown

297. guanosine transport
   guanosine [cytoplasm] -> guanosine [mitochondrion]
   Note: Modeling reaction required for intercellular transport, gene unknown

298. H+ diffusion
   H+ [extracellular] -> H+ [cytoplasm]
   Note: Modeling reaction required for intercellular transport, gene unknown

299. H+ diffusion
   H+ [cytoplasm] <-> H+ [endoplasmic reticulum]
   Note: Modeling reaction required for intercellular transport, gene unknown

300. H+ diffusion
   H+ [cytoplasm] <-> H+ [Golgi]
   Note: Modeling reaction required for intercellular transport, gene unknown

301. H+ diffusion
   H+ [cytoplasm] <-> H+ [lipid particle]
   Note: Modeling reaction required for intercellular transport, gene unknown

302. H+ diffusion
   H+ [cytoplasm] <-> H+ [nucleus]
   Note: Modeling reaction required for intercellular transport, gene unknown

303. H+ diffusion
   H+ [cytoplasm] <-> H+ [peroxisome]
   Note: Modeling reaction required for intercellular transport, gene unknown

304. H+ diffusion
   H+ [cytoplasm] <-> H+ [vacuole]
   Note: Modeling reaction required for intercellular transport, gene unknown

305. hexadecanoate (n-C16:0) transport
   palmitate [extracellular] <-> palmitate [cytoplasm]
   Note: Modeling reaction required for intercellular transport, gene unknown

306. fatty acid transport
   palmitate [cytoplasm] <-> palmitate [peroxisome]
   Note: Modeling reaction required for intercellular transport, gene unknown

307. palmitate transport, cytoplasm-ER membrane
   palmitate [cytoplasm] <-> palmitate [endoplasmic reticulum membrane]
   Note: Modeling reaction required for intercellular transport, gene unknown

308. hexadecanoate (n-C16:0) transport, cytoplasm-lipid particle
   palmitate [cytoplasm] <-> palmitate [lipid particle]
   Note: Modeling reaction required for intercellular transport, gene unknown

309. palmitate transport, cell envelope-cytoplasm
   palmitate [cell envelope] <-> palmitate [cytoplasm]
   Note: Modeling reaction required for intercellular transport, gene unknown

310. palmitate transport, mitochondrial membrane-cytoplasm
   palmitate [mitochondrial membrane] <-> palmitate [cytoplasm]
   Note: Modeling reaction required for intercellular transport, gene unknown

311. hexadecenoate (n-C16:1) transport
   palmitoleate [extracellular] <-> palmitoleate [cytoplasm]
   Note: Modeling reaction required for intercellular transport, gene unknown

312. fatty acid transport
   palmitoleate [cytoplasm] <-> palmitoleate [peroxisome]
   Note: Modeling reaction required for intercellular transport, gene unknown

313. palmitoleate transport, cytoplasm-ER membrane
   palmitoleate [cytoplasm] <-> palmitoleate [endoplasmic reticulum membrane]
   Note: Modeling reaction required for intercellular transport, gene unknown

314. hexadecenoate (n-C16:1) transport, cytoplasm-lipid particle
   palmitoleate [cytoplasm] <-> palmitoleate [lipid particle]
   Note: Modeling reaction required for intercellular transport, gene unknown

315. palmitoleate transport, cell envelope-cytoplasm
   palmitoleate [cell envelope] <-> palmitoleate [cytoplasm]
   Note: Modeling reaction required for intercellular transport, gene unknown

316. hydrogen peroxide transport
   hydrogen peroxide [cytoplasm] <-> hydrogen peroxide [nucleus]
   Note: Modeling reaction required for intercellular transport, gene unknown

317. hydroxymethylglutaryl-CoA transport
   3-hydroxy-3-methylglutaryl-CoA [cytoplasm] <-> 3-hydroxy-3-methylglutaryl-CoA [mitochondrion]
   Note: Modeling reaction required for intercellular transport, gene unknown

318. hypoxanthine transport
   hypoxanthine [extracellular] <-> hypoxanthine [cytoplasm]
   Note: Modeling reaction required for intercellular transport, gene unknown

319. indole-3-acetaldehyde transport
   indol-3-ylacetaldehyde [cytoplasm] <-> indol-3-ylacetaldehyde [mitochondrion]
   Note: Modeling reaction required for intercellular transport, gene unknown

320. indole-3-acetaldehyde transport
   indol-3-ylacetaldehyde [cytoplasm] <-> indol-3-ylacetaldehyde [extracellular]
   Note: Modeling reaction required for intercellular transport, gene unknown

321. indole-3-acetate transport
   indole-3-acetate [cytoplasm] <-> indole-3-acetate [mitochondrion]
   Note: Modeling reaction required for intercellular transport, gene unknown

322. inosine transport
   inosine [extracellular] -> inosine [cytoplasm]
   Note: Modeling reaction required for intercellular transport, gene unknown

323. inositol hexakisphosphate transport
   myo-inositol hexakisphosphate [cytoplasm] <-> myo-inositol hexakisphosphate [nucleus]
   Note: Modeling reaction required for intercellular transport, gene unknown

324. IPC transport
   inositol-P-ceramide B (C24) [Golgi] <-> inositol-P-ceramide B (C24) [endoplasmic reticulum]
   Note: Modeling reaction required for intercellular transport, gene unknown

325. IPC transport
   inositol-P-ceramide B' (C24) [Golgi] <-> inositol-P-ceramide B' (C24) [endoplasmic reticulum]
   Note: Modeling reaction required for intercellular transport, gene unknown

326. IPC transport
   inositol-P-ceramide C (C24) [Golgi] <-> inositol-P-ceramide C (C24) [endoplasmic reticulum]
   Note: Modeling reaction required for intercellular transport, gene unknown

327. IPC transport
   inositol-P-ceramide D (C24) [Golgi] <-> inositol-P-ceramide D (C24) [endoplasmic reticulum]
   Note: Modeling reaction required for intercellular transport, gene unknown

328. IPC transport
   inositol-P-ceramide B (C26) [Golgi] <-> inositol-P-ceramide B (C26) [endoplasmic reticulum]
   Note: Modeling reaction required for intercellular transport, gene unknown

329. IPC transport
   inositol-P-ceramide B' (C26) [Golgi] <-> inositol-P-ceramide B' (C26) [endoplasmic reticulum]
   Note: Modeling reaction required for intercellular transport, gene unknown

330. IPC transport
   inositol-P-ceramide C (C26) [Golgi] <-> inositol-P-ceramide C (C26) [endoplasmic reticulum]
   Note: Modeling reaction required for intercellular transport, gene unknown

331. IPC transport
   inositol-P-ceramide D (C26) [Golgi] <-> inositol-P-ceramide D (C26) [endoplasmic reticulum]
   Note: Modeling reaction required for intercellular transport, gene unknown

332. isoamyl alcohol transport
   isoamylol [cytoplasm] <-> isoamylol [extracellular]
   Note: Modeling reaction required for intercellular transport, gene unknown

333. isoamyl alcohol transport
   isoamylol [cytoplasm] <-> isoamylol [mitochondrion]
   Note: Modeling reaction required for intercellular transport, gene unknown

334. isobutyl alcohol transport
   isobutanol [cytoplasm] <-> isobutanol [extracellular]
   Note: Modeling reaction required for intercellular transport, gene unknown

335. isobutyl alcohol transport
   isobutanol [cytoplasm] <-> isobutanol [mitochondrion]
   Note: Modeling reaction required for intercellular transport, gene unknown

336. L-alanine transport
   L-alanine [mitochondrion] -> L-alanine [cytoplasm]
   Note: Modeling reaction required for intercellular transport, gene unknown

337. L-arabinitol transport
   L-arabinitol [extracellular] <-> L-arabinitol [cytoplasm]
   Note: Modeling reaction required for intercellular transport, gene unknown

338. L-arabinoase transport
   L-arabinose [extracellular] <-> L-arabinose [cytoplasm]
   Note: Modeling reaction required for intercellular transport, gene unknown

339. L-carnitine transport
   (R)-carnitine [mitochondrion] -> (R)-carnitine [cytoplasm]
   Note: Modeling reaction required for intercellular transport, gene unknown

340. L-erythro-4-hydroxyglutamate transport
   erythro-4-hydroxy-L-glutamic acid [cytoplasm] <-> erythro-4-hydroxy-L-glutamic acid [mitochondrion]
   Note: Modeling reaction required for intercellular transport, gene unknown

341. L-erythro-4-hydroxyglutamate transport
   erythro-4-hydroxy-L-glutamic acid [cytoplasm] <-> erythro-4-hydroxy-L-glutamic acid [peroxisome]
   Note: Modeling reaction required for intercellular transport, gene unknown

342. L-homoserine transport
   L-homoserine [extracellular] <-> L-homoserine [cytoplasm]
   Note: Modeling reaction required for intercellular transport, gene unknown

343. L-isoleucine transport
   L-isoleucine [mitochondrion] -> L-isoleucine [cytoplasm]
   Note: Modeling reaction required for intercellular transport, gene unknown

344. L-sorbitol transport
   L-glucitol [extracellular] <-> L-glucitol [cytoplasm]
   Note: Modeling reaction required for intercellular transport, gene unknown

345. L-sorbose transport
   L-sorbose [extracellular] <-> L-sorbose [cytoplasm]
   Note: Modeling reaction required for intercellular transport, gene unknown

346. M(IP)2C transport
   inositol phosphomannosylinositol phosphoceramide A (C24) [Golgi] <-> inositol phosphomannosylinositol phosphoceramide A (C24) [endoplasmic reticulum]
   Note: Modeling reaction required for intercellular transport, gene unknown

347. M(IP)2C transport
   inositol phosphomannosylinositol phosphoceramide B (C24) [Golgi] <-> inositol phosphomannosylinositol phosphoceramide B (C24) [endoplasmic reticulum]
   Note: Modeling reaction required for intercellular transport, gene unknown

348. M(IP)2C transport
   inositol phosphomannosylinositol phosphoceramide B' (C24) [Golgi] <-> inositol phosphomannosylinositol phosphoceramide B' (C24) [endoplasmic reticulum]
   Note: Modeling reaction required for intercellular transport, gene unknown

349. M(IP)2C transport
   inositol phosphomannosylinositol phosphoceramide C (C24) [Golgi] <-> inositol phosphomannosylinositol phosphoceramide C (C24) [endoplasmic reticulum]
   Note: Modeling reaction required for intercellular transport, gene unknown

350. M(IP)2C transport
   inositol phosphomannosylinositol phosphoceramide D (C24) [Golgi] <-> inositol phosphomannosylinositol phosphoceramide D (C24) [endoplasmic reticulum]
   Note: Modeling reaction required for intercellular transport, gene unknown

351. M(IP)2C transport
   inositol phosphomannosylinositol phosphoceramide A (C26) [Golgi] <-> inositol phosphomannosylinositol phosphoceramide A (C26) [endoplasmic reticulum]
   Note: Modeling reaction required for intercellular transport, gene unknown

352. M(IP)2C transport
   inositol phosphomannosylinositol phosphoceramide B (C26) [Golgi] <-> inositol phosphomannosylinositol phosphoceramide B (C26) [endoplasmic reticulum]
   Note: Modeling reaction required for intercellular transport, gene unknown

353. M(IP)2C transport
   inositol phosphomannosylinositol phosphoceramide B' (C26) [Golgi] <-> inositol phosphomannosylinositol phosphoceramide B' (C26) [endoplasmic reticulum]
   Note: Modeling reaction required for intercellular transport, gene unknown

354. M(IP)2C transport
   inositol phosphomannosylinositol phosphoceramide C (C26) [Golgi] <-> inositol phosphomannosylinositol phosphoceramide C (C26) [endoplasmic reticulum]
   Note: Modeling reaction required for intercellular transport, gene unknown

355. M(IP)2C transport
   inositol phosphomannosylinositol phosphoceramide D (C26) [Golgi] <-> inositol phosphomannosylinositol phosphoceramide D (C26) [endoplasmic reticulum]
   Note: Modeling reaction required for intercellular transport, gene unknown

356. mannan transport
   mannan [cytoplasm] <-> mannan [endoplasmic reticulum]
   Note: Modeling reaction required for intercellular transport, gene unknown

357. methionine transport
   L-methionine [mitochondrion] -> L-methionine [cytoplasm]
   Note: Modeling reaction required for intercellular transport, gene unknown

358. MIPC transport
   mannosylinositol phosphorylceramide A (C24) [Golgi] <-> mannosylinositol phosphorylceramide A (C24) [endoplasmic reticulum]
   Note: Modeling reaction required for intercellular transport, gene unknown

359. MIPC transport
   mannosylinositol phosphorylceramide B (C24) [Golgi] <-> mannosylinositol phosphorylceramide B (C24) [endoplasmic reticulum]
   Note: Modeling reaction required for intercellular transport, gene unknown

360. MIPC transport
   mannosylinositol phosphorylceramide B' (C24) [Golgi] <-> mannosylinositol phosphorylceramide B' (C24) [endoplasmic reticulum]
   Note: Modeling reaction required for intercellular transport, gene unknown

361. MIPC transport
   mannosylinositol phosphorylceramide C (C24) [Golgi] <-> mannosylinositol phosphorylceramide C (C24) [endoplasmic reticulum]
   Note: Modeling reaction required for intercellular transport, gene unknown

362. MIPC transport
   mannosylinositol phosphorylceramide D (C24) [Golgi] <-> mannosylinositol phosphorylceramide D (C24) [endoplasmic reticulum]
   Note: Modeling reaction required for intercellular transport, gene unknown

363. MIPC transport
   mannosylinositol phosphorylceramide A (C26) [Golgi] <-> mannosylinositol phosphorylceramide A (C26) [endoplasmic reticulum]
   Note: Modeling reaction required for intercellular transport, gene unknown

364. MIPC transport
   mannosylinositol phosphorylceramide B (C26) [Golgi] <-> mannosylinositol phosphorylceramide B (C26) [endoplasmic reticulum]
   Note: Modeling reaction required for intercellular transport, gene unknown

365. MIPC transport
   mannosylinositol phosphorylceramide B' (C26) [Golgi] <-> mannosylinositol phosphorylceramide B' (C26) [endoplasmic reticulum]
   Note: Modeling reaction required for intercellular transport, gene unknown

366. MIPC transport
   mannosylinositol phosphorylceramide C (C26) [Golgi] <-> mannosylinositol phosphorylceramide C (C26) [endoplasmic reticulum]
   Note: Modeling reaction required for intercellular transport, gene unknown

367. MIPC transport
   mannosylinositol phosphorylceramide D (C26) [Golgi] <-> mannosylinositol phosphorylceramide D (C26) [endoplasmic reticulum]
   Note: Modeling reaction required for intercellular transport, gene unknown

368. NADP(+) transport
   NADP(+) [cytoplasm] <-> NADP(+) [endoplasmic reticulum]
   Note: Modeling reaction required for intercellular transport, gene unknown

369. NADPH transport
   NADPH [cytoplasm] <-> NADPH [endoplasmic reticulum]
   Note: Modeling reaction required for intercellular transport, gene unknown

370. NH3 transport
   ammonium [cytoplasm] <-> ammonium [mitochondrion]
   Note: Modeling reaction required for intercellular transport, gene unknown

371. nicotinamide diffusion
   nicotinamide [cytoplasm] <-> nicotinamide [nucleus]
   Note: Modeling reaction required for intercellular transport, gene unknown

372. NMN transport
   NMN [extracellular] -> NMN [cytoplasm]
   Note: Modeling reaction required for intercellular transport, gene unknown

373. NMN transport
   NMN [cytoplasm] <-> NMN [nucleus]
   Note: Modeling reaction required for intercellular transport, gene unknown

374. NMN transport
   NMN [cytoplasm] <-> NMN [peroxisome]
   Note: Modeling reaction required for intercellular transport, gene unknown

375. O2 transport
   oxygen [cytoplasm] <-> oxygen [endoplasmic reticulum]
   Note: Modeling reaction required for intercellular transport, gene unknown

376. O2 transport
   oxygen [cytoplasm] <-> oxygen [mitochondrion]
   Note: Modeling reaction required for intercellular transport, gene unknown

377. O2 transport
   oxygen [extracellular] <-> oxygen [cytoplasm]
   Note: Modeling reaction required for intercellular transport, gene unknown

378. O2 transport
   oxygen [cytoplasm] <-> oxygen [peroxisome]
   Note: Modeling reaction required for intercellular transport, gene unknown

379. octadecanoate (n-C18:0) transport
   stearate [extracellular] <-> stearate [cytoplasm]
   Note: Modeling reaction required for intercellular transport, gene unknown

380. octadecanoate (n-C18:0) transport
   stearate [cytoplasm] <-> stearate [peroxisome]
   Note: Modeling reaction required for intercellular transport, gene unknown

381. stearate transport, cytoplasm-ER membrane
   stearate [cytoplasm] <-> stearate [endoplasmic reticulum membrane]
   Note: Modeling reaction required for intercellular transport, gene unknown

382. octadecanoate (n-C18:0) transport, cytoplasm-lipid particle
   stearate [cytoplasm] <-> stearate [lipid particle]
   Note: Modeling reaction required for intercellular transport, gene unknown

383. stearate transport, cell envelope-cytoplasm
   stearate [cell envelope] <-> stearate [cytoplasm]
   Note: Modeling reaction required for intercellular transport, gene unknown

384. stearate transport, mitochondrial membrane-cytoplasm
   stearate [mitochondrial membrane] <-> stearate [cytoplasm]
   Note: Modeling reaction required for intercellular transport, gene unknown

385. oxaloacetate transport
   oxaloacetate [cytoplasm] <-> oxaloacetate [extracellular]
   Note: Modeling reaction required for intercellular transport, gene unknown

386. oxidized glutathione uniport
   glutathione disulfide [extracellular] -> glutathione disulfide [cytoplasm]
   Note: Modeling reaction required for intercellular transport, gene unknown

387. oxidized thioredoxin transport
   TRX1 disulphide [cytoplasm] <-> TRX1 disulphide [peroxisome]
   Note: Modeling reaction required for intercellular transport, gene unknown

388. palmitoyl-CoA transport
   palmitoyl-CoA [cytoplasm] <-> palmitoyl-CoA [endoplasmic reticulum]
   Note: Modeling reaction required for intercellular transport, gene unknown

389. panthetheine 4'-phosphate transport
   pantetheine 4'-phosphate [cytoplasm] <-> pantetheine 4'-phosphate [mitochondrion]
   Note: Modeling reaction required for intercellular transport, gene unknown

390. PAP uniport
   adenosine 3',5'-bismonophosphate [extracellular] <-> adenosine 3',5'-bismonophosphate [cytoplasm]
   Note: Modeling reaction required for intercellular transport, gene unknown

391. adenosine 3',5'-bisphosphate transport
   adenosine 3',5'-bismonophosphate [cytoplasm] <-> adenosine 3',5'-bismonophosphate [mitochondrion]
   Note: Modeling reaction required for intercellular transport, gene unknown

392. phenylacetaldehyde transport
   phenylacetaldehyde [cytoplasm] <-> phenylacetaldehyde [extracellular]
   Note: Modeling reaction required for intercellular transport, gene unknown

393. phenylacetaldehyde transport
   phenylacetaldehyde [cytoplasm] <-> phenylacetaldehyde [mitochondrion]
   Note: Modeling reaction required for intercellular transport, gene unknown

394. phosphate transport
   phosphate [cytoplasm] <-> phosphate [vacuole]
   Note: Modeling reaction required for intercellular transport, gene unknown

395. protoporphyrinogen IX transport
   protoporphyrinogen [cytoplasm] <-> protoporphyrinogen [mitochondrion]
   Note: Modeling reaction required for intercellular transport, gene unknown

396. PRPP transport
   PRPP [cytoplasm] <-> PRPP [mitochondrion]
   Note: Modeling reaction required for intercellular transport, gene unknown

397. pyrophosphate transport
   diphosphate [cytoplasm] <-> diphosphate [mitochondrion]
   Note: Modeling reaction required for intercellular transport, gene unknown

398. quinolinate transport
   quinolinate [cytoplasm] <-> quinolinate [mitochondrion]
   Note: Modeling reaction required for intercellular transport, gene unknown

399. reduced thioredoxin transport
   TRX1 [cytoplasm] <-> TRX1 [peroxisome]
   Note: Modeling reaction required for intercellular transport, gene unknown

400. riboflavin transport
   riboflavin [extracellular] -> riboflavin [cytoplasm]
   Note: Modeling reaction required for intercellular transport, gene unknown

401. riboflavin transport
   riboflavin [cytoplasm] -> riboflavin [mitochondrion]
   Note: Modeling reaction required for intercellular transport, gene unknown

402. ribose transporter
   D-ribose [extracellular] -> D-ribose [cytoplasm]
   Note: Modeling reaction required for intercellular transport, gene unknown

403. S-adenosyl-L-homocysteine transport
   S-adenosyl-L-homocysteine [cytoplasm] <-> S-adenosyl-L-homocysteine [mitochondrion]
   Note: Modeling reaction required for intercellular transport, gene unknown

404. squalene transport
   squalene [cytoplasm] <-> squalene [endoplasmic reticulum]
   Note: Modeling reaction required for intercellular transport, gene unknown

405. squalene-2,3-epoxide transport
   (S)-2,3-epoxysqualene [endoplasmic reticulum] <-> (S)-2,3-epoxysqualene [cytoplasm]
   Note: Modeling reaction required for intercellular transport, gene unknown

406. trehalose vacuolar transport
   trehalose [cytoplasm] <-> trehalose [vacuole]
   Note: Modeling reaction required for intercellular transport, gene unknown

407. tryptophol transport
   tryptophol [cytoplasm] <-> tryptophol [extracellular]
   Note: Modeling reaction required for intercellular transport, gene unknown

408. tryptophol transport
   tryptophol [cytoplasm] <-> tryptophol [mitochondrion]
   Note: Modeling reaction required for intercellular transport, gene unknown

409. water diffusion
   H2O [cytoplasm] <-> H2O [endoplasmic reticulum]
   Note: Modeling reaction required for intercellular transport, gene unknown

410. water diffusion
   H2O [cytoplasm] <-> H2O [Golgi]
   Note: Modeling reaction required for intercellular transport, gene unknown

411. water diffusion
   H2O [cytoplasm] <-> H2O [mitochondrion]
   Note: Modeling reaction required for intercellular transport, gene unknown

412. water diffusion
   H2O [cytoplasm] <-> H2O [nucleus]
   Note: Modeling reaction required for intercellular transport, gene unknown

413. water diffusion
   H2O [cytoplasm] <-> H2O [peroxisome]
   Note: Modeling reaction required for intercellular transport, gene unknown

414. water diffusion
   H2O [cytoplasm] <-> H2O [vacuole]
   Note: Modeling reaction required for intercellular transport, gene unknown

415. xanthine transport
   9H-xanthine [extracellular] <-> 9H-xanthine [cytoplasm]
   Note: Modeling reaction required for intercellular transport, gene unknown

416. xylitol transport
   xylitol [extracellular] <-> xylitol [cytoplasm]
   Note: Modeling reaction required for intercellular transport, gene unknown

417. coenzyme A: cytoplasm to LP
   coenzyme A [cytoplasm] <-> coenzyme A [lipid particle]
   Note: Modeling reaction required for intercellular transport, gene unknown

418. proton leak
   H+ [cytoplasm] -> H+ [mitochondrion]
   Note: Modeling reaction required for intercellular transport, gene unknown

419. 14-demethyllanosterol transport
   14-demethyllanosterol [extracellular] <-> 14-demethyllanosterol [cytoplasm]
   Note: Modeling reaction required for intercellular transport, gene unknown

420. ergosta-5,7,22,24(28)-tetraen-3beta-ol transport
   ergosta-5,7,22,24(28)-tetraen-3beta-ol [extracellular] <-> ergosta-5,7,22,24(28)-tetraen-3beta-ol [cytoplasm]
   Note: Modeling reaction required for intercellular transport, gene unknown

421. ergosta-5,6,22,24,(28)-tetraen-3beta-ol transport
   ergosta-5,7,22,24(28)-tetraen-3beta-ol [cytoplasm] <-> ergosta-5,7,22,24(28)-tetraen-3beta-ol [endoplasmic reticulum]
   Note: Modeling reaction required for intercellular transport, gene unknown

422. decanoate (n-C10:0) transport
   decanoate [extracellular] <-> decanoate [cytoplasm]
   Note: Modeling reaction required for intercellular transport, gene unknown

423. fatty acid transport
   decanoate [cytoplasm] <-> decanoate [peroxisome]
   Note: Modeling reaction required for intercellular transport, gene unknown

424. butyrate (n-C4:0) transport
   butyrate [extracellular] <-> butyrate [cytoplasm]
   Note: Modeling reaction required for intercellular transport, gene unknown

425. butyrate (n-C4:0) transport, cytoplasm-peroxisome
   butyrate [cytoplasm] <-> butyrate [peroxisome]
   Note: Modeling reaction required for intercellular transport, gene unknown

426. hexanoate (n-C6:0) transport
   hexanoate [extracellular] <-> hexanoate [cytoplasm]
   Note: Modeling reaction required for intercellular transport, gene unknown

427. hexanoate (n-C6:0) transport, cytoplasm-peroxisome
   hexanoate [cytoplasm] <-> hexanoate [peroxisome]
   Note: Modeling reaction required for intercellular transport, gene unknown

428. octadecenoate (n-C18:1) transport
   oleate [extracellular] <-> oleate [cytoplasm]
   Note: Modeling reaction required for intercellular transport, gene unknown

429. octadecenoate (n-C18:1) transport, cytoplasm-peroxisome
   oleate [cytoplasm] <-> oleate [peroxisome]
   Note: Modeling reaction required for intercellular transport, gene unknown

430. oleate transport, cytoplasm-ER membrane
   oleate [cytoplasm] <-> oleate [endoplasmic reticulum membrane]
   Note: Modeling reaction required for intercellular transport, gene unknown

431. octadecenoate (n-C18:1) transport, cytoplasm-lipid particle
   oleate [cytoplasm] <-> oleate [lipid particle]
   Note: Modeling reaction required for intercellular transport, gene unknown

432. oleate transport, cell envelope-cytoplasm
   oleate [cell envelope] <-> oleate [cytoplasm]
   Note: Modeling reaction required for intercellular transport, gene unknown

433. malonyl-CoA transport, cytoplasm-ER membrane
   malonyl-CoA [cytoplasm] <-> malonyl-CoA [endoplasmic reticulum membrane]
   Note: Modeling reaction required for intercellular transport, gene unknown

434. lauroyl-CoA transport, cytoplasm-ER membrane
   lauroyl-CoA [cytoplasm] <-> lauroyl-CoA [endoplasmic reticulum membrane]
   Note: Modeling reaction required for intercellular transport, gene unknown

435. myristoyl-CoA transport, cytoplasm-ER membrane
   myristoyl-CoA [cytoplasm] <-> myristoyl-CoA [endoplasmic reticulum membrane]
   Note: Modeling reaction required for intercellular transport, gene unknown

436. palmitoyl-CoA transport, cytoplasm-ER membrane
   palmitoyl-CoA [cytoplasm] <-> palmitoyl-CoA [endoplasmic reticulum membrane]
   Note: Modeling reaction required for intercellular transport, gene unknown

437. palmitoleoyl-CoA transport, cytoplasm-ER membrane
   palmitoleoyl-CoA(4-) [cytoplasm] <-> palmitoleoyl-CoA(4-) [endoplasmic reticulum membrane]
   Note: Modeling reaction required for intercellular transport, gene unknown

438. stearoyl-CoA transport, cytoplasm-ER membrane
   stearoyl-CoA [cytoplasm] <-> stearoyl-CoA [endoplasmic reticulum membrane]
   Note: Modeling reaction required for intercellular transport, gene unknown

439. oleoyl-CoA transport, cytoplasm-ER membrane
   oleoyl-CoA [cytoplasm] <-> oleoyl-CoA [endoplasmic reticulum membrane]
   Note: Modeling reaction required for intercellular transport, gene unknown

440. H+ transport, cytoplasm-ER membrane
   H+ [cytoplasm] <-> H+ [endoplasmic reticulum membrane]
   Note: Modeling reaction required for intercellular transport, gene unknown

441. H2O transport, cytoplasm-ER membrane
   H2O [cytoplasm] <-> H2O [endoplasmic reticulum membrane]
   Note: Modeling reaction required for intercellular transport, gene unknown

442. CO2 transport, cytoplasm-ER membrane
   carbon dioxide [cytoplasm] <-> carbon dioxide [endoplasmic reticulum membrane]
   Note: Modeling reaction required for intercellular transport, gene unknown

443. coenzyme A transport, cytoplasm-ER membrane
   coenzyme A [cytoplasm] <-> coenzyme A [endoplasmic reticulum membrane]
   Note: Modeling reaction required for intercellular transport, gene unknown

444. NADPH transport, cytoplasm-ER membrane
   NADPH [cytoplasm] <-> NADPH [endoplasmic reticulum membrane]
   Note: Modeling reaction required for intercellular transport, gene unknown

445. NADP(+) transport, cytoplasm-ER membrane
   NADP(+) [cytoplasm] <-> NADP(+) [endoplasmic reticulum membrane]
   Note: Modeling reaction required for intercellular transport, gene unknown

446. O2 transport, cytoplasm-ER membrane
   oxygen [cytoplasm] <-> oxygen [endoplasmic reticulum membrane]
   Note: Modeling reaction required for intercellular transport, gene unknown

447. NADH transport, cytoplasm-ER membrane
   NADH [cytoplasm] <-> NADH [endoplasmic reticulum membrane]
   Note: Modeling reaction required for intercellular transport, gene unknown

448. NAD transport, cytoplasm-ER membrane
   NAD [cytoplasm] <-> NAD [endoplasmic reticulum membrane]
   Note: Modeling reaction required for intercellular transport, gene unknown

449. glycerol 3-phosphate transport, cytoplasm-ER membrane
   glycerol 3-phosphate [cytoplasm] <-> glycerol 3-phosphate [endoplasmic reticulum membrane]
   Note: Modeling reaction required for intercellular transport, gene unknown

450. diphosphate transport, cytoplasm-ER membrane
   diphosphate [cytoplasm] <-> diphosphate [endoplasmic reticulum membrane]
   Note: Modeling reaction required for intercellular transport, gene unknown

451. phosphate transport, cytoplasm-ER membrane
   phosphate [cytoplasm] <-> phosphate [endoplasmic reticulum membrane]
   Note: Modeling reaction required for intercellular transport, gene unknown

452. CTP transport, cytoplasm-ER membrane
   CTP [cytoplasm] <-> CTP [endoplasmic reticulum membrane]
   Note: Modeling reaction required for intercellular transport, gene unknown

453. CDP transport, cytoplasm-ER membrane
   CDP [cytoplasm] <-> CDP [endoplasmic reticulum membrane]
   Note: Modeling reaction required for intercellular transport, gene unknown

454. CMP transport, cytoplasm-ER membrane
   CMP [cytoplasm] <-> CMP [endoplasmic reticulum membrane]
   Note: Modeling reaction required for intercellular transport, gene unknown

455. CDP-ethanolamine transport, cytoplasm-ER membrane
   CDP-ethanolamine [cytoplasm] <-> CDP-ethanolamine [endoplasmic reticulum membrane]
   Note: Modeling reaction required for intercellular transport, gene unknown

456. CDP-choline transport, cytoplasm-ER membrane
   CDP-choline [cytoplasm] <-> CDP-choline [endoplasmic reticulum membrane]
   Note: Modeling reaction required for intercellular transport, gene unknown

457. ATP transport, cytoplasm-ER membrane
   ATP [cytoplasm] <-> ATP [endoplasmic reticulum membrane]
   Note: Modeling reaction required for intercellular transport, gene unknown

458. AMP transport, cytoplasm-ER membrane
   AMP [cytoplasm] <-> AMP [endoplasmic reticulum membrane]
   Note: Modeling reaction required for intercellular transport, gene unknown

459. S-adenosyl-L-homocysteine transport, cytoplasm-ER membrane
   S-adenosyl-L-homocysteine [cytoplasm] <-> S-adenosyl-L-homocysteine [endoplasmic reticulum membrane]
   Note: Modeling reaction required for intercellular transport, gene unknown

460. lauroyl-CoA transport, cytoplasm-lipid particle
   lauroyl-CoA [cytoplasm] <-> lauroyl-CoA [lipid particle]
   Note: Modeling reaction required for intercellular transport, gene unknown

461. myristoyl-CoA transport, cytoplasm-lipid particle
   myristoyl-CoA [cytoplasm] <-> myristoyl-CoA [lipid particle]
   Note: Modeling reaction required for intercellular transport, gene unknown

462. palmitoyl-CoA transport, cytoplasm-lipid particle
   palmitoyl-CoA [cytoplasm] <-> palmitoyl-CoA [lipid particle]
   Note: Modeling reaction required for intercellular transport, gene unknown

463. palmitoleoyl-CoA transport, cytoplasm-lipid particle
   palmitoleoyl-CoA(4-) [cytoplasm] <-> palmitoleoyl-CoA(4-) [lipid particle]
   Note: Modeling reaction required for intercellular transport, gene unknown

464. stearoyl-CoA transport, cytoplasm-lipid particle
   stearoyl-CoA [cytoplasm] <-> stearoyl-CoA [lipid particle]
   Note: Modeling reaction required for intercellular transport, gene unknown

465. oleoyl-CoA transport, cytoplasm-lipid particle
   oleoyl-CoA [cytoplasm] <-> oleoyl-CoA [lipid particle]
   Note: Modeling reaction required for intercellular transport, gene unknown

466. glycerol 3-phosphate transport, cytoplasm-lipid particle
   glycerol 3-phosphate [cytoplasm] <-> glycerol 3-phosphate [lipid particle]
   Note: Modeling reaction required for intercellular transport, gene unknown

467. NADPH transport, cytoplasm-lipid particle
   NADPH [cytoplasm] <-> NADPH [lipid particle]
   Note: Modeling reaction required for intercellular transport, gene unknown

468. NADP(+) transport, cytoplasm-lipid particle
   NADP(+) [cytoplasm] <-> NADP(+) [lipid particle]
   Note: Modeling reaction required for intercellular transport, gene unknown

469. ATP transport, cytoplasm-lipid particle
   ATP [cytoplasm] <-> ATP [lipid particle]
   Note: Modeling reaction required for intercellular transport, gene unknown

470. AMP transport, cytoplasm-lipid particle
   AMP [cytoplasm] <-> AMP [lipid particle]
   Note: Modeling reaction required for intercellular transport, gene unknown

471. diphosphate transport, cytoplasm-lipid particle
   diphosphate [cytoplasm] <-> diphosphate [lipid particle]
   Note: Modeling reaction required for intercellular transport, gene unknown

472. H2O transport, cytoplasm-lipid particle
   H2O [cytoplasm] <-> H2O [lipid particle]
   Note: Modeling reaction required for intercellular transport, gene unknown

473. glycerol transport, lipid particle-cytoplasm
   glycerol [lipid particle] <-> glycerol [cytoplasm]
   Note: Modeling reaction required for intercellular transport, gene unknown

474. glycerol transport via channel
   glycerol [cytoplasm] -> glycerol [extracellular]
   Genes: ODQ76403.1 or ODQ76403.1
   Note: Identified from homology to Yarrowia lipolytica

475. glycerol transport
   glycerol [extracellular] + H+ [extracellular] -> glycerol [cytoplasm] + H+ [cytoplasm]
   Genes: ODQ69152.1 or ODQ76074.1 or ODQ72653.1
   Note: Included by getModelFromHomology

476. docosanoyl-CoA transport, lipid particle-cytoplasm
   docosanoyl-CoA [lipid particle] <-> docosanoyl-CoA [cytoplasm]
   Note: Modeling reaction required for intercellular transport, gene unknown

477. docosanoyl-CoA transport, cytoplasm-ER membrane
   docosanoyl-CoA [cytoplasm] <-> docosanoyl-CoA [endoplasmic reticulum membrane]
   Note: Modeling reaction required for intercellular transport, gene unknown

478. docosanoyl-CoA transport, cell envelope-cytoplasm
   docosanoyl-CoA [cell envelope] <-> docosanoyl-CoA [cytoplasm]
   Note: Modeling reaction required for intercellular transport, gene unknown

479. tetracosanoyl-CoA transport, lipid particle-cytoplasm
   tetracosanoyl-CoA [lipid particle] <-> tetracosanoyl-CoA [cytoplasm]
   Note: Modeling reaction required for intercellular transport, gene unknown

480. tetracosanoyl-CoA transport
   tetracosanoyl-CoA [cytoplasm] <-> tetracosanoyl-CoA [endoplasmic reticulum]
   Note: Modeling reaction required for intercellular transport, gene unknown

481. tetracosanoyl-CoA transport, cytoplasm-ER membrane
   tetracosanoyl-CoA [cytoplasm] <-> tetracosanoyl-CoA [endoplasmic reticulum membrane]
   Note: Modeling reaction required for intercellular transport, gene unknown

482. tetracosanoyl-CoA transport, cell envelope-cytoplasm
   tetracosanoyl-CoA [cell envelope] <-> tetracosanoyl-CoA [cytoplasm]
   Note: Modeling reaction required for intercellular transport, gene unknown

483. hexacosanoyl-CoA transport, lipid particle-cytoplasm
   hexacosanoyl-CoA [lipid particle] <-> hexacosanoyl-CoA [cytoplasm]
   Note: Modeling reaction required for intercellular transport, gene unknown

484. hexacosanoyl-CoA transport
   hexacosanoyl-CoA [cytoplasm] <-> hexacosanoyl-CoA [endoplasmic reticulum]
   Note: Modeling reaction required for intercellular transport, gene unknown

485. hexacosanoyl-CoA transport, cytoplasm-ER membrane
   hexacosanoyl-CoA [cytoplasm] <-> hexacosanoyl-CoA [endoplasmic reticulum membrane]
   Note: Modeling reaction required for intercellular transport, gene unknown

486. hexacosanoyl-CoA transport, cell envelope-cytoplasm
   hexacosanoyl-CoA [cell envelope] <-> hexacosanoyl-CoA [cytoplasm]
   Note: Modeling reaction required for intercellular transport, gene unknown

487. ATP transport, cytoplasm-cell envelope
   ATP [cytoplasm] <-> ATP [cell envelope]
   Note: Modeling reaction required for intercellular transport, gene unknown

488. ADP transport, cytoplasm-cell envelope
   ADP [cytoplasm] <-> ADP [cell envelope]
   Note: Modeling reaction required for intercellular transport, gene unknown

489. H+ transport, cytoplasm-cell envelope
   H+ [cytoplasm] <-> H+ [cell envelope]
   Note: Modeling reaction required for intercellular transport, gene unknown

490. H2O transport, cytoplasm-cell envelope
   H2O [cytoplasm] <-> H2O [cell envelope]
   Note: Modeling reaction required for intercellular transport, gene unknown

491. phosphate transport, cytoplasm-cell envelope
   phosphate [cytoplasm] <-> phosphate [cell envelope]
   Note: Modeling reaction required for intercellular transport, gene unknown

492. icosanoyl-CoA transport, cell envelope-cytoplasm
   icosanoyl-CoA [cell envelope] <-> icosanoyl-CoA [cytoplasm]
   Note: Modeling reaction required for intercellular transport, gene unknown

493. icosanoyl-CoA transport, cytoplasm-ER membrane
   icosanoyl-CoA [cytoplasm] <-> icosanoyl-CoA [endoplasmic reticulum membrane]
   Note: Modeling reaction required for intercellular transport, gene unknown

494. H2O transport, cytoplasm-vacuolar membrane
   H2O [cytoplasm] <-> H2O [vacuolar membrane]
   Note: Modeling reaction required for intercellular transport, gene unknown